Gut microbiome atlas model msp_1355: Glycolysis / Gluconeogenesis
Organism: Ruminococcaceae bacterium UBA6353 (metagenomic species pangenome msp_1355)
16 reactions.
The model file names no subsystems; reactions are grouped by the subsystem or pathway that their identifiers have in BiGG, VMH, KEGG or MetaCyc, so a group may be only a fragment of its pathway.

reaction | equation | compartment | EC | gene rule | PMID
rxn00247: ATP:oxaloacetate carboxy-lyase (transphosphorylating) | ATP + Oxaloacetate + H+ -> ADP + CO2 + Phosphoenolpyruvate | cytosol | 4.1.1.49 | - | -
rxn00148: ATP:pyruvate O2-phosphotransferase | ADP + Phosphoenolpyruvate -> ATP + Pyruvate | cytosol | 2.7.1.40 | - | -
rxn00011: pyruvate:thiamin diphosphate acetaldehydetransferase | Pyruvate + TPP + H+ -> CO2 + 2-Hydroxyethyl-ThPP | cytosol | 1.2.4.1, 2.2.1.6, 4.1.1.1 | - | -
rxn00499: (S)-Lactate:NAD+ oxidoreductase | NADH + Pyruvate + H+ -> NAD + L-Lactate | cytosol | 1.1.1.27 | - | -
rxn13974: pyruvate:ferredoxin 2-oxidoreductase (CoA-acetylating) | CoA + Pyruvate + 2 Oxidizedferredoxin -> CO2 + Acetyl-CoA + 2 H+ + 2 Reducedferredoxin | cytosol | 1.2.7.1 | - | -
rxn01871: acetyl-CoA:enzyme N6-(dihydrolipoyl)lysine S-acetyltransferase | Acetyl-CoA + Dihydrolipoamide <-> CoA + S-Acetyldihydrolipoamide | cytosol | 2.3.1.12 | - | -
rxn00543: Ethanol:NAD+ oxidoreductase | NAD + Ethanol <-> NADH + H+ + Acetaldehyde | cytosol | 1.1.1.1, 1.1.1.71 | - | -
rxn00704: alpha-D-Glucose 1-phosphate 1,6-phosphomutase | Glucose-1-phosphate <-> D-glucose-6-phosphate | cytosol | 5.4.2.2, 5.4.2.5 | - | -
rxn01977: alpha-D-Glucose 6-phosphate ketol-isomerase | D-glucose-6-phosphate <-> beta-D-Glucose 6-phosphate | cytosol | 5.1.3.15, 5.3.1.9 | - | -
rxn02380: beta-D-Glucose 6-phosphate ketol-isomerase | beta-D-Glucose 6-phosphate <-> D-fructose-6-phosphate | cytosol | 5.3.1.9 | - | -
rxn00747: D-Glyceraldehyde-3-phosphate ketol-isomerase | Glyceraldehyde3-phosphate <-> Glycerone-phosphate | cytosol | 5.3.1.1 | - | -
rxn00781: D-Glyceraldehyde-3-phosphate:NAD+ oxidoreductase(phosphorylating) | NAD + Phosphate + Glyceraldehyde3-phosphate <-> NADH + 1,3-Bisphospho-D-glycerate | cytosol | 1.2.1.12, 1.2.1.13, 1.2.1.59 | - | -
rxn01100: ATP:3-phospho-D-glycerate 1-phosphotransferase | ADP + 1,3-Bisphospho-D-glycerate -> ATP + H+ + 3-Phosphoglycerate | cytosol | 2.7.2.3 | - | -
rxn01106: 2-Phospho-D-glycerate 2,3-phosphomutase | 2-Phospho-D-glycerate <-> 3-Phosphoglycerate | cytosol | 5.4.2.1, 5.4.2.4 | - | -
rxn01171: alpha-D-Glucose 1-epimerase | D-Glucose <-> beta-D-Glucose | cytosol | 5.1.3.3 | - | -
rxn01169: ATP:D-glucose 6-phosphotransferase | ATP + beta-D-Glucose -> ADP + beta-D-Glucose 6-phosphate | cytosol | 2.7.1.1, 2.7.1.2 | - | -